One subsystem of Gut microbiome atlas model msp_0166, a genome-scale metabolic model of Bifidobacterium longum (metagenomic species pangenome msp_0166): 29 reactions.
The model file names no subsystems; reactions are grouped by the subsystem or pathway that their identifiers have in BiGG, VMH, KEGG or MetaCyc, so a group may be only a fragment of its pathway.

1. serine O-acetyltransferase, EC 2.3.1.30
   Acetyl-CoA + L-Serine -> CoA + O-Acetyl-L-serine  (cytosol)

2. O3-Acetyl-L-serine acetate-lyase (adding hydrogen sulfide), EC 2.5.1.47, 2.5.1.65, 4.2.99.8
   H2S + O-Acetyl-L-serine -> Acetate + H+ + L-Cysteine  (cytosol)

3. O3-Acetyl-L-serine acetate-lyase (adding hydrogen sulfide), EC 2.5.1.47, 2.5.1.48
   Acetate + S-sulfocysteine -> H2S2O3 + O-Acetyl-L-serine  (cytosol)

4. O-Acetyl-L-homoserine acetate-lyase (adding methanethiol), EC 2.5.1.49
   H2S2O3 + O-Acetyl-L-homoserine + trdrd -> Acetate + Sulfite + Homocysteine + trdox  (cytosol)

5. O-Acetyl-L-homoserine succinate-lyase (adding cysteine), EC 2.5.1.49, 4.2.99.9
   L-Cysteine + O-Acetyl-L-homoserine <-> Acetate + Cystathionine  (cytosol)

6. S-Adenosyl-L-homocysteine hydrolase, EC 3.3.1.1
   Adenosine + Homocysteine -> H2O + S-Adenosyl-homocysteine  (cytosol)

7. S-Adenosyl-L-homocysteine homocysteinylribohydrolase, EC 3.2.2.9
   H2O + S-Adenosyl-homocysteine <-> Adenine + S-Ribosylhomocysteine  (cytosol)

8. Methylthioadenosine methylthioribohydrolase, EC 3.2.2.16, 3.2.2.9
   H2O + 5-Methylthioadenosine <-> Adenine + 5-Methylthio-D-ribose  (cytosol)

9. 5-Methyltetrahydropteroyltri-L-glutamate:L-homocysteine, EC 2.1.1.14
   5-Methyltetrahydropteroyltri-L-glutamate + Homocysteine -> L-Methionine + Tetrahydropteroyltri-L-glutamate  (cytosol)

10. ATP:L-methione S-adenosyltransferase, EC 2.5.1.6
   H2O + ATP + L-Methionine <-> Phosphate + PPi + S-Adenosyl-L-methionine  (cytosol)

11. S-Adenosyl-L-methionine:DNA (cytosine-5-)-methyltransferase, EC 2.1.1.37
   S-Adenosyl-L-methionine + DNA cytosine -> S-Adenosyl-homocysteine + H+ + DNA 5-methylcytosine  (cytosol)

12. L-Methionine methanethiol-lyase (deaminating), EC 4.4.1.11
   H2O + L-Methionine <-> NH3 + 2-Oxobutyrate + MTTL  (cytosol)

13. 2-keto-4-methylthiobutyrate transamination, EC 2.6.1.5, 2.6.1.57
   L-Glutamate + 4-methylthio 2-oxobutyrate <-> 2-Oxoglutarate + L-Methionine  (cytosol)

14. L-Cysteine:2-oxoglutarate aminotransferase, EC 2.6.1.3, 2.6.1.1
   2-Oxoglutarate + L-Cysteine <-> L-Glutamate + Mercaptopyruvate  (cytosol)

15. L-Cysteate:2-oxoglutarate aminotransferase, EC 2.6.1.1
   2-Oxoglutarate + L-Cysteate <-> L-Glutamate + 3-Sulfopyruvate  (cytosol)

16. 3-Sulfino-L-alanine:2-oxoglutarate aminotransferase, EC 2.6.1.1
   L-Glutamate + 3-Sulfinopyruvate -> 2-Oxoglutarate + 3-Sulfinoalanine  (cytosol)

17. (R)-2-Hydroxyacid:NAD+ oxidoreductase, EC 1.1.1.272
   NADH + H+ + 3-Sulfopyruvate -> NAD + (S)-3-Sulfolactate  (cytosol)

18. (R)-2-hydroxyacid:NAD+ oxidoreductase, EC 1.1.1.272
   NADH + H+ + 3-Sulfopyruvate -> NAD + (2R)-3-Sulfolactate  (cytosol)

19. 3-Mercaptolactate:NAD+ oxidoreductase, EC 1.1.1.27
   NADH + H+ + Mercaptopyruvate -> NAD + 3-Mercaptolactate  (cytosol)

20. L-Cysteine L-homocysteine-lyase (deaminating), EC 4.1.99.1, 4.4.1.1, 4.4.1.8
   H2O + L-Cysteine -> NH3 + Pyruvate + H2S  (cytosol)

21. L-Cystine Lysteine-lyase (deaminating), EC 4.4.1.1, 4.4.1.8
   H2O + L-Cystine <-> NH3 + Pyruvate + Thiocysteine  (cytosol)

22. O-Acetyl-L-homoserine acetate-lyase (adding methanethiol), EC 2.5.1.49, 4.2.99.8, 4.2.99.10
   H2S + O-Acetyl-L-homoserine -> Acetate + H+ + Homocysteine  (cytosol)

23. O-Succinyl-L-homoserine succinate-lyase (adding cysteine), EC 2.5.1.48, 4.2.99.9, 2.5.1.-
   H2S + O-Succinyl-L-homoserine -> Succinate + H+ + Homocysteine  (cytosol)

24. L-Serine hydro-lyase (deaminating), EC 4.3.1.17
   L-Serine <-> H2O + Dehydroalanine  (cytosol)

25. Acetyl-CoA:L-homoserine O-acetyltransferase, EC 2.3.1.31
   Acetyl-CoA + L-Homoserine -> CoA + O-Acetyl-L-homoserine  (cytosol)

26. Succinyl-CoA:L-homoserine O-succinyltransferase, EC 2.3.1.46
   Succinyl-CoA + L-Homoserine -> CoA + O-Succinyl-L-homoserine  (cytosol)

27. O-Succinyl-L-homoserine succinate-lyase (adding cysteine), EC 2.5.1.48, 4.2.99.9
   H2O + O-Succinyl-L-homoserine -> NH3 + Succinate + H+ + 2-Oxobutyrate  (cytosol)

28. S-Adenosylmethioninamine:putrescine 3-aminopropyltransferase, EC 2.5.1.16
   Putrescine + S-Adenosylmethioninamine -> H+ + 5-Methylthioadenosine + Spermidine  (cytosol)

29. S-Adenosylmethioninamine:putrescine 3-aminopropyltransferase, EC 2.5.1.16, 2.5.1.22
   Spermidine + S-Adenosylmethioninamine -> H+ + 5-Methylthioadenosine + Spermine  (cytosol)

Subsystem: Cysteine and methionine metabolism